One subsystem of Model Exported from COBRA Toolbox (hongzhonglu/yeast_GEM_multi_omics_analysis), a genome-scale metabolic model of Saccharomyces cerevisiae S288C: 19 reactions and 19 genes.

- CMP + H2O → cytidine + phosphate in the cytoplasm. 5'-nucleotidase (CMP), encoded by PHM8 or SDT1.
- H2O + UMP → phosphate + uridine in the cytoplasm. 5'-nucleotidase (UMP), encoded by PHM8 or SDT1.
- ATP + NAD → ADP + H+ + NADP(+) in the cytoplasm. NAD kinase, encoded by YEF1 or UTR1.
- ATP + NAD → ADP + H+ + NADP(+) in the cytoplasm. NAD kinase, encoded by YEF1 or UTR1 or POS5.
- H2O + NAD → ADP-ribose + H+ + nicotinamide in the cytoplasm. NAD nucleosidase nuclear, encoded by SIR2 or HST4 or HST1 or HST3 or HST2.
- ATP + deamido-NAD(+) + H2O + L-glutamine ⇌ AMP + diphosphate + H+ + L-glutamate + NAD in the cytoplasm. NAD synthase, encoded by QNS1.
- ATP + NADH → ADP + H+ + NADPH in the cytoplasm. NADH kinase, encoded by YEF1 or UTR1.
- ATP + NADH → ADP + H+ + NADPH in the cytoplasm. NADH kinase mitochondrial, encoded by YEF1 or UTR1 or POS5.
- ATP + H+ + nicotinate + PRPP → ADP + diphosphate + nicotinic acid D-ribonucleotide + phosphate in the cytoplasm. NAPRtase, encoded by NPT1.
- ATP + H+ + NMN → diphosphate + NAD in the cytoplasm. nicotinamide-nucleotide adenylyltransferase, encoded by POF1 or NMA1.
- ATP + H+ + NMN → diphosphate + NAD in the cytoplasm. nicotinamide-nucleotide adenylyltransferase, encoded by NMA2 or NMA1.
- 2 H+ + PRPP + quinolinate → CO2 + diphosphate + nicotinic acid D-ribonucleotide in the cytoplasm. nicotinate-nucleotide diphosphorylase (carboxylating), encoded by BNA6.
- ATP + H+ + nicotinic acid D-ribonucleotide → deamido-NAD(+) + diphosphate in the cytoplasm. nicotinate-nucleotide adenylyltransferase, encoded by NMA2 or NMA1.
- ATP + deamido-NAD(+) + H2O + L-glutamine → AMP + diphosphate + H+ + L-glutamate + NAD in the cytoplasm. NAD synthase, encoded by QNS1.
- 2 H+ + PRPP + quinolinate → CO2 + diphosphate + nicotinic acid D-ribonucleotide in the cytoplasm. nicotinate-nucleotide diphosphorylase (carboxylating), encoded by BNA6.
- nicotinamide riboside + phosphate → alpha-D-ribose 1-phosphate(2-) + H+ + nicotinamide in the cytoplasm. purine-nucleoside phosphorylase, encoded by PNP1.
- H2O + nicotinamide → ammonium + nicotinate in the cytoplasm. nicotinamidase, encoded by PNC1.
- ATP + H+ + nicotinate + PRPP → ADP + diphosphate + nicotinic acid D-ribonucleotide + phosphate in the cytoplasm. NAPRtase, encoded by NPT1.
- nicotinamide + S-adenosyl-L-methionine → 1-methylnicotinamide + S-adenosyl-L-homocysteine in the cytoplasm. nicotinamide N-methyltransferase, encoded by NNT1.

Subsystem: Nicotinate and nicotinamide metabolism